Path2Models BMID000000140864: Riboflavin metabolism
Organism: Methylobacterium populi (strain ATCC BAA-705 / NCIMB 13946 / BJ001)
14 reactions and 18 genes.
The model assigns no subsystems; reactions are grouped by the KEGG pathway of their KEGG reaction, so a group may be only a fragment of its pathway. Arrows are two-way because the pipeline did not curate directions.

1. ATP:FMN adenylyltransferase (MNXR55426_i), EC 2.7.7.2
   H(+) + ATP + flavin mononucleotide ⇌ diphosphate(3-) + FAD  (intracellular)
   Genes: MPOP_RS02445 [Mpop_0490] or MetaCyc_GHMI_495_MONOMER

2. GTP 7,8-8,9-dihydrolase (diphosphate-forming) (MNXR2835_i), EC 3.5.4.25
   3 H2O + GTP ⇌ 2 H(+) + diphosphate(3-) + formate + 2,5-diamino-4-hydroxy-6-(5-phosphonatoribosylamino)pyrimidine(3-)  (intracellular)
   Genes: ribB [Mpop_3177] or MetaCyc_GHMI_3231_MONOMER

3. 2,5-Diamino-6-hydroxy-4-(5-phosphoribosylamino)-pyrimidine 2-aminohydrolase (MNXR1583_i), EC 3.5.4.26
   H(+) + H2O + 2,5-diamino-4-hydroxy-6-(5-phosphonatoribosylamino)pyrimidine(3-) ⇌ NH4(+) + 5-amino-6-(5-phospho-D-ribosylamino)uracil  (intracellular)
   Genes: ribD [Mpop_3363] or MetaCyc_GHMI_3419_MONOMER

4. 5-amino-6-(5-phosphoribitylamino)uracil:NADP+ 1'-oxidoreductase (MNXR745_i), EC 1.1.1.193
   H(+) + 5-amino-6-(5-phospho-D-ribosylamino)uracil + NADPH ⇌ 5-amino-6-(5-phospho-D-ribitylamino)uracil + NADP(+)  (intracellular)
   Genes: ribD [Mpop_3363] or MetaCyc_GHMI_3419_MONOMER

5. R07280 (MNXR4352_i), EC 3.1.3.-
   5-amino-6-(D-ribitylamino)uracil + phosphate ⇌ 5-amino-6-(5-phospho-D-ribitylamino)uracil + H2O  (intracellular)

6. FMNH2:NADP+ oxidoreductase (MNXR55424_i), EC 1.5.1.-, 1.5.1.29, 1.5.1.38, 1.5.1.39
   2 H(+) + flavin mononucleotide + NADPH ⇌ FMNH2 + NADP(+)  (intracellular)
   Genes: msuE [Mpop_3597] or MetaCyc_GHMI_2382_MONOMER or MetaCyc_GHMI_3653_MONOMER

7. R09083 (MNXR18583_i), EC 1.14.99.40
   5,6-dimethylbenzimidazole + H2O + D-erythrose 4-phosphate(2-) ⇌ FMNH2 + dioxygen  (intracellular)
   Genes: bluB [Mpop_1959]

8. FMNH2:NAD+ oxidoreductase (MNXR55427_i), EC 1.5.1.-, 1.5.1.29, 1.5.1.39, 1.5.1.41, 1.5.1.42
   2 H(+) + NADH(2-) + flavin mononucleotide ⇌ FMNH2 + NAD(+)  (intracellular)
   Genes: msuE [Mpop_3597] or MetaCyc_GHMI_2053_MONOMER or MetaCyc_GHMI_2251_MONOMER or MetaCyc_GHMI_4060_MONOMER

9. D-ribulose 5-phosphate formate-lyase (L-3,4-dihydroxybutan-2-one 4-phosphate-forming) (MNXR55201_i), EC 4.1.99.12
   H(+) + 1-deoxy-L-glycero-tetrulose 4-phosphate + formate ⇌ D-ribulose 5-phosphate(2-)  (intracellular)
   Genes: ribB [Mpop_3177] or MetaCyc_GHMI_3231_MONOMER

10. riboflavin-5-phosphate phosphohydrolase (acid optimum) (MNXR54973_i), EC 3.1.3.-, 3.1.3.2
   H2O + flavin mononucleotide ⇌ riboflavin + phosphate  (intracellular)
   Genes: MPOP_RS08345 [Mpop_1669]

11. ATP:riboflavin 5'-phosphotransferase (MNXR55877_i), EC 2.7.1.26
   H(+) + flavin mononucleotide + ADP ⇌ riboflavin + ATP  (intracellular)
   Genes: MPOP_RS02445 [Mpop_0490] or MetaCyc_GHMI_495_MONOMER

12. 6,7-Dimethyl-8-(1-D-ribityl)lumazine:6,7-dimethyl-8-(1-D-ribityl)lumazine 2,3-butanediyltransferase (MNXR4584_i), EC 2.5.1.9
   H(+) + riboflavin + 5-amino-6-(D-ribitylamino)uracil ⇌ H(+) + 2 6,7-dimethyl-8-(1-D-ribityl)lumazine  (intracellular)
   Genes: MPOP_RS16730 [Mpop_3362] or MetaCyc_GHMI_3418_MONOMER or MetaCyc_GHMI_3414_MONOMER

13. 5-amino-6-(D-ribitylamino)uracil butanedionetransferase (MNXR55878_i), EC 2.5.1.78, 2.5.1.9
   H(+) + 6,7-dimethyl-8-(1-D-ribityl)lumazine + 2 H2O + phosphate ⇌ H(+) + 1-deoxy-L-glycero-tetrulose 4-phosphate + 5-amino-6-(D-ribitylamino)uracil  (intracellular)
   Genes: ribH [Mpop_3358] or MetaCyc_GHMI_3414_MONOMER

14. CTP:riboflavin 5'-phosphotransferase (MNXR57281_i), EC 2.7.1.161
   H(+) + CDP + flavin mononucleotide ⇌ riboflavin + CTP(3-)  (intracellular)
   Genes: MPOP_RS02445 [Mpop_0490]